AGORA2 Escherichia coli P0298942 6: Transport, periplasmatic (part 5 of 5)
Organism: Escherichia coli P0298942 6
1146 reactions.

930. SKF 104557 Carbamyl Glucuronide diffusion extracellular to periplasm
   SKF 104557 Carbamyl Glucuronide [extracellular space] ⇌ SKF 104557 Carbamyl Glucuronide [periplasm]

931. Glucuronate transport in via proton symport SKF 104557 Carbamyl Glucuronide, periplasmatic
   H+ [periplasm] + SKF 104557 Carbamyl Glucuronide [periplasm] → H+ [cytosol] + SKF 104557 Carbamyl Glucuronide [cytosol]

932. beta-glucuronidase reaction product export SKF 104557  (N-Despropyl Ropinirole), periplasmatic
   SKF 104557 (N-Despropyl Ropinirole) [cytosol] → SKF 104557 (N-Despropyl Ropinirole) [periplasm]

933. SKF 104557  (N-Despropyl Ropinirole) diffusion extracellular to periplasm
   SKF 104557 (N-Despropyl Ropinirole) [extracellular space] ⇌ SKF 104557 (N-Despropyl Ropinirole) [periplasm]

934. SKF 96990 Glucuronide diffusion extracellular to periplasm
   SKF 96990 Glucuronide [extracellular space] ⇌ SKF 96990 Glucuronide [periplasm]

935. Glucuronate transport in via proton symport SKF 96990 Glucuronide, periplasmatic
   H+ [periplasm] + SKF 96990 Glucuronide [periplasm] → H+ [cytosol] + SKF 96990 Glucuronide [cytosol]

936. beta-glucuronidase reaction product export SKF 96990, periplasmatic
   SKF 96990 [cytosol] → SKF 96990 [periplasm]

937. SKF 96990 diffusion extracellular to periplasm
   SKF 96990 [extracellular space] ⇌ SKF 96990 [periplasm]

938. SKF 89124 Glucuronide diffusion extracellular to periplasm
   SKF 89124 Glucuronide [extracellular space] ⇌ SKF 89124 Glucuronide [periplasm]

939. Glucuronate transport in via proton symport SKF 89124 Glucuronide, periplasmatic
   H+ [periplasm] + SKF 89124 Glucuronide [periplasm] → H+ [cytosol] + SKF 89124 Glucuronide [cytosol]

940. beta-glucuronidase reaction product export Hydroxy Ropinirole, periplasmatic
   Hydroxy Ropinirole [cytosol] → Hydroxy Ropinirole [periplasm]

941. Hydroxy Ropinirole diffusion extracellular to periplasm
   Hydroxy Ropinirole [extracellular space] ⇌ Hydroxy Ropinirole [periplasm]

942. rosuvastatin-glucuronide diffusion extracellular to periplasm
   rosuvastatin-glucuronide [extracellular space] ⇌ rosuvastatin-glucuronide [periplasm]

943. Glucuronate transport in via proton symport rosuvastatin-glucuronide, periplasmatic
   H+ [periplasm] + rosuvastatin-glucuronide [periplasm] → H+ [cytosol] + rosuvastatin-glucuronide [cytosol]

944. beta-glucuronidase reaction product export rosuvastatin, periplasmatic
   rosuvastatin [cytosol] → rosuvastatin [periplasm]

945. rosuvastatin diffusion extracellular to periplasm
   rosuvastatin [extracellular space] ⇌ rosuvastatin [periplasm]

946. R-6-Hydroxywarfarin Glucuronate diffusion extracellular to periplasm
   R-6-Hydroxywarfarin Glucuronate [extracellular space] ⇌ R-6-Hydroxywarfarin Glucuronate [periplasm]

947. Glucuronate transport in via proton symport R-6-Hydroxywarfarin Glucuronate, periplasmatic
   R-6-Hydroxywarfarin Glucuronate [periplasm] + H+ [periplasm] → R-6-Hydroxywarfarin Glucuronate [cytosol] + H+ [cytosol]

948. beta-glucuronidase reaction product export R-6-Hydroxywarfarin, periplasmatic
   R-6-Hydroxywarfarin [cytosol] → R-6-Hydroxywarfarin [periplasm]

949. R-6-Hydroxywarfarin diffusion extracellular to periplasm
   R-6-Hydroxywarfarin [extracellular space] ⇌ R-6-Hydroxywarfarin [periplasm]

950. R-7-Hydroxy Warfarin Glucuronate diffusion extracellular to periplasm
   R-7-Hydroxy Warfarin Glucuronate [extracellular space] ⇌ R-7-Hydroxy Warfarin Glucuronate [periplasm]

951. Glucuronate transport in via proton symport R-7-Hydroxy Warfarin Glucuronate, periplasmatic
   R-7-Hydroxy Warfarin Glucuronate [periplasm] + H+ [periplasm] → R-7-Hydroxy Warfarin Glucuronate [cytosol] + H+ [cytosol]

952. beta-glucuronidase reaction product export R-7-Hydroxywarfarin, periplasmatic
   R-7-Hydroxywarfarin [cytosol] → R-7-Hydroxywarfarin [periplasm]

953. R-7-Hydroxywarfarin diffusion extracellular to periplasm
   R-7-Hydroxywarfarin [extracellular space] ⇌ R-7-Hydroxywarfarin [periplasm]

954. R-8-Hydroxywarfarin Glucuronate diffusion extracellular to periplasm
   R-8-Hydroxywarfarin Glucuronate [extracellular space] ⇌ R-8-Hydroxywarfarin Glucuronate [periplasm]

955. Glucuronate transport in via proton symport R-8-Hydroxywarfarin Glucuronate, periplasmatic
   R-8-Hydroxywarfarin Glucuronate [periplasm] + H+ [periplasm] → R-8-Hydroxywarfarin Glucuronate [cytosol] + H+ [cytosol]

956. beta-glucuronidase reaction product export R-8-Hydroxywarfarin, periplasmatic
   R-8-Hydroxywarfarin [cytosol] → R-8-Hydroxywarfarin [periplasm]

957. R-8-Hydroxywarfarin diffusion extracellular to periplasm
   R-8-Hydroxywarfarin [extracellular space] ⇌ R-8-Hydroxywarfarin [periplasm]

958. Salicin diffusion extracellular to periplasm
   Salicin [extracellular space] ⇌ Salicin [periplasm]

959. salicin transport via PEP:Pyr PTS, periplasmatic
   Phosphoenolpyruvate [cytosol] + Salicin [periplasm] → Pyruvate [cytosol] + Salicin 6-phosphate [cytosol]

960. D-glucitol diffusion extracellular to periplasm
   D-glucitol [extracellular space] ⇌ D-glucitol [periplasm]

961. D sorbitol transport via PEPPyr PTS, periplasmatic
   Phosphoenolpyruvate [cytosol] + D-glucitol [periplasm] → Pyruvate [cytosol] + D-Sorbitol 6-phosphate [cytosol]

962. beta-glucuronidase reaction product export Sb-611855 (Intermediate Of M3), periplasmatic
   Sb-611855 (Intermediate Of M3) [cytosol] → Sb-611855 (Intermediate Of M3) [periplasm]

963. Sb-611855 (Intermediate Of M3) diffusion extracellular to periplasm
   Sb-611855 (Intermediate Of M3) [extracellular space] ⇌ Sb-611855 (Intermediate Of M3) [periplasm]

964. beta-glucuronidase reaction product export Sb_Y (Intermediate Of M4), periplasmatic
   Sb_Y (Intermediate Of M4) [cytosol] → Sb_Y (Intermediate Of M4) [periplasm]

965. Sb_Y (Intermediate Of M4) diffusion extracellular to periplasm
   Sb_Y (Intermediate Of M4) [extracellular space] ⇌ Sb_Y (Intermediate Of M4) [periplasm]

966. SCH 488128 diffusion extracellular to periplasm
   SCH 488128 [extracellular space] ⇌ SCH 488128 [periplasm]

967. Glucuronate transport in via proton symport SCH 488128, periplasmatic
   H+ [periplasm] + SCH 488128 [periplasm] → H+ [cytosol] + SCH 488128 [cytosol]

968. SCH 57871 Glucuronide diffusion extracellular to periplasm
   SCH 57871 Glucuronide [extracellular space] ⇌ SCH 57871 Glucuronide [periplasm]

969. Glucuronate transport in via proton symport SCH 57871 Glucuronide, periplasmatic
   H+ [periplasm] + SCH 57871 Glucuronide [periplasm] → H+ [cytosol] + SCH 57871 Glucuronide [cytosol]

970. beta-glucuronidase reaction product export SCH 57871, periplasmatic
   SCH 57871 [cytosol] → SCH 57871 [periplasm]

971. SCH 57871 diffusion extracellular to periplasm
   SCH 57871 [extracellular space] ⇌ SCH 57871 [periplasm]

972. selenite diffusion extracellular to periplasm
   selenite [extracellular space] ⇌ selenite [periplasm]

973. selenate diffusion extracellular to periplasm
   selenate [extracellular space] ⇌ selenate [periplasm]

974. D-serine diffusion extracellular to periplasm
   D-serine [extracellular space] ⇌ D-serine [periplasm]

975. d_Serine transport via proton symport, periplasmatic
   H+ [periplasm] + D-serine [periplasm] ⇌ H+ [cytosol] + D-serine [cytosol]

976. L-serine diffusion extracellular to periplasm
   L-serine [extracellular space] ⇌ L-serine [periplasm]

977. Major Facilitator (Mfs) Tcdb:2.A.18.8.1, periplasmatic
   H+ [periplasm] + L-serine [periplasm] → H+ [cytosol] + L-serine [cytosol]

978. Major Facilitator (Mfs) Tcdb:2.A.1.44.1, periplasmatic
   L-serine [periplasm] ⇌ L-serine [cytosol]

979. Nw 1689 Acyl Glucuronide diffusion extracellular to periplasm
   Nw 1689 Acyl Glucuronide [extracellular space] ⇌ Nw 1689 Acyl Glucuronide [periplasm]

980. Glucuronate transport in via proton symport Nw 1689 Acyl Glucuronide, periplasmatic
   H+ [periplasm] + Nw 1689 Acyl Glucuronide [periplasm] → H+ [cytosol] + Nw 1689 Acyl Glucuronide [cytosol]

981. beta-glucuronidase reaction product export Nw 1689 (N-Dealkylated Safinamide), periplasmatic
   Nw 1689 (N-Dealkylated Safinamide) [cytosol] → Nw 1689 (N-Dealkylated Safinamide) [periplasm]

982. Nw 1689 (N-Dealkylated Safinamide) diffusion extracellular to periplasm
   Nw 1689 (N-Dealkylated Safinamide) [extracellular space] ⇌ Nw 1689 (N-Dealkylated Safinamide) [periplasm]

983. Sulfathiazole Glucuronide diffusion extracellular to periplasm
   Sulfathiazole Glucuronide [extracellular space] ⇌ Sulfathiazole Glucuronide [periplasm]

984. Glucuronate transport in via proton symport Sulfathiazole Glucuronide, periplasmatic
   H+ [periplasm] + Sulfathiazole Glucuronide [periplasm] → H+ [cytosol] + Sulfathiazole Glucuronide [cytosol]

985. beta-glucuronidase reaction product export Sulfathiazole, periplasmatic
   Sulfathiazole [cytosol] → Sulfathiazole [periplasm]

986. Sulfathiazole diffusion extracellular to periplasm
   Sulfathiazole [extracellular space] ⇌ Sulfathiazole [periplasm]

987. Siroheme diffusion extracellular to periplasm
   Siroheme [extracellular space] ⇌ Siroheme [periplasm]

988. Siroheme transport via ABC system, periplasmatic
   ATP [cytosol] + H2O [cytosol] + Siroheme [periplasm] → ADP [cytosol] + H+ [cytosol] + phosphate [cytosol] + Siroheme [cytosol]

989. simvastatin-acyl-glucuronide diffusion extracellular to periplasm
   simvastatin-acyl-glucuronide [extracellular space] ⇌ simvastatin-acyl-glucuronide [periplasm]

990. Glucuronate transport in via proton symport simvastatin-acyl-glucuronide, periplasmatic
   H+ [periplasm] + simvastatin-acyl-glucuronide [periplasm] → H+ [cytosol] + simvastatin-acyl-glucuronide [cytosol]

991. 2-Sulfamoylacetylphenol Glucuronide diffusion extracellular to periplasm
   2-Sulfamoylacetylphenol Glucuronide [extracellular space] ⇌ 2-Sulfamoylacetylphenol Glucuronide [periplasm]

992. Glucuronate transport in via proton symport 2-Sulfamoylacetylphenol Glucuronide, periplasmatic
   H+ [periplasm] + 2-Sulfamoylacetylphenol Glucuronide [periplasm] → H+ [cytosol] + 2-Sulfamoylacetylphenol Glucuronide [cytosol]

993. beta-glucuronidase reaction product export 2-Sulfamoylacetylphenol, periplasmatic
   2-Sulfamoylacetylphenol [cytosol] → 2-Sulfamoylacetylphenol [periplasm]

994. 2-Sulfamoylacetylphenol diffusion extracellular to periplasm
   2-Sulfamoylacetylphenol [extracellular space] ⇌ 2-Sulfamoylacetylphenol [periplasm]

995. beta-glucuronidase reaction product export simvastatin dihydroxy acid form, periplasmatic
   simvastatin dihydroxy acid form [cytosol] → simvastatin dihydroxy acid form [periplasm]

996. simvastatin dihydroxy acid form diffusion extracellular to periplasm
   simvastatin dihydroxy acid form [extracellular space] ⇌ simvastatin dihydroxy acid form [periplasm]

997. SN38 glucuronide diffusion extracellular to periplasm
   SN38 glucuronide [extracellular space] ⇌ SN38 glucuronide [periplasm]

998. Glucuronate transport in via proton symport SN38 glucuronide, periplasmatic
   H+ [periplasm] + SN38 glucuronide [periplasm] → H+ [cytosol] + SN38 glucuronide [cytosol]

999. beta-glucuronidase reaction product export SN-38 (active metabolite of irinotecan), periplasmatic
   SN-38 [cytosol] → SN-38 [periplasm]

1000. SN-38 diffusion extracellular to periplasm
   SN-38 [extracellular space] ⇌ SN-38 [periplasm]

1001. sulfate diffusion extracellular to periplasm
   sulfate [extracellular space] ⇌ sulfate [periplasm]

1002. sulfate transport in via proton symport, periplasmatic
   H+ [periplasm] + sulfate [periplasm] ⇌ H+ [cytosol] + sulfate [cytosol]

1003. sulfate transport via ABC system, periplasmatic, EC 3.6.3.25
   ATP [cytosol] + H2O [cytosol] + sulfate [periplasm] → ADP [cytosol] + H+ [cytosol] + phosphate [cytosol] + sulfate [cytosol]

1004. Spermidine diffusion extracellular to periplasm
   Spermidine [extracellular space] ⇌ Spermidine [periplasm]

1005. spermidine transport via ABC system, periplasmatic, EC 3.6.3.31
   ATP [cytosol] + H2O [cytosol] + Spermidine [periplasm] → ADP [cytosol] + H+ [cytosol] + phosphate [cytosol] + Spermidine [cytosol]

1006. Sulfinpyrazone Glucuronide diffusion extracellular to periplasm
   Sulfinpyrazone Glucuronide [extracellular space] ⇌ Sulfinpyrazone Glucuronide [periplasm]

1007. Glucuronate transport in via proton symport Sulfinpyrazone Glucuronide, periplasmatic
   H+ [periplasm] + Sulfinpyrazone Glucuronide [periplasm] → H+ [cytosol] + Sulfinpyrazone Glucuronide [cytosol]

1008. Sulfinpyrazone Sulfone Glucuronide diffusion extracellular to periplasm
   Sulfinpyrazone Sulfone Glucuronide [extracellular space] ⇌ Sulfinpyrazone Sulfone Glucuronide [periplasm]

1009. Glucuronate transport in via proton symport Sulfinpyrazone Sulfone Glucuronide, periplasmatic
   H+ [periplasm] + Sulfinpyrazone Sulfone Glucuronide [periplasm] → H+ [cytosol] + Sulfinpyrazone Sulfone Glucuronide [cytosol]

1010. beta-glucuronidase reaction product export Sulfinpyrazone Sulfone, periplasmatic
   Sulfinpyrazone Sulfone [cytosol] → Sulfinpyrazone Sulfone [periplasm]

1011. Sulfinpyrazone Sulfone diffusion extracellular to periplasm
   Sulfinpyrazone Sulfone [extracellular space] ⇌ Sulfinpyrazone Sulfone [periplasm]

1012. beta-glucuronidase reaction product export Sulfinpyrazone, periplasmatic
   Sulfinpyrazone [cytosol] → Sulfinpyrazone [periplasm]

1013. Sulfinpyrazone diffusion extracellular to periplasm
   Sulfinpyrazone [extracellular space] ⇌ Sulfinpyrazone [periplasm]

1014. Sitagliptin M3 (Ether Glucuronide Conjugate Of A Hydroxylated Derivative) diffusion extracellular to periplasm
   Sitagliptin M3 (Ether Glucuronide Conjugate Of A Hydroxylated Derivative) [extracellular space] ⇌ Sitagliptin M3 (Ether Glucuronide Conjugate Of A Hydroxylated Derivative) [periplasm]

1015. Glucuronate transport in via proton symport Sitagliptin M3 (Ether Glucuronide Conjugate Of A Hydroxylated Derivative), periplasm... <Preview truncated at 128 characters>
   H+ [periplasm] + Sitagliptin M3 (Ether Glucuronide Conjugate Of A Hydroxylated Derivative) [periplasm] → H+ [cytosol] + Sitagliptin M3 (Ether Glucuronide Conjugate Of A Hydroxylated Derivative) [cytosol]

1016. Sitagliptin M4 (N-Carbomyl Glucuronide Conjugate) diffusion extracellular to periplasm
   Sitagliptin M4 (N-Carbomyl Glucuronide Conjugate) [extracellular space] ⇌ Sitagliptin M4 (N-Carbomyl Glucuronide Conjugate) [periplasm]

1017. Glucuronate transport in via proton symport Sitagliptin M4 (N-Carbomyl Glucuronide Conjugate), periplasmatic
   H+ [periplasm] + Sitagliptin M4 (N-Carbomyl Glucuronide Conjugate) [periplasm] → H+ [cytosol] + Sitagliptin M4 (N-Carbomyl Glucuronide Conjugate) [cytosol]

1018. beta-glucuronidase reaction product export Sitagliptin, periplasmatic
   Sitagliptin [cytosol] → Sitagliptin [periplasm]

1019. Sitagliptin diffusion extracellular to periplasm
   Sitagliptin [extracellular space] ⇌ Sitagliptin [periplasm]

1020. Sucrose diffusion extracellular to periplasm
   Sucrose [extracellular space] ⇌ Sucrose [periplasm]

1021. sucrose transport via PEP:Pyr PTS, periplasmatic
   Phosphoenolpyruvate [cytosol] + Sucrose [periplasm] → Pyruvate [cytosol] + Sucrose 6-phosphate [cytosol]

1022. sulfoacetate diffusion extracellular to periplasm
   sulfoacetate [extracellular space] ⇌ sulfoacetate [periplasm]

1023. sulfoacetate transport via ABC system, periplasmatic
   ATP [cytosol] + H2O [cytosol] + sulfoacetate [periplasm] → ADP [cytosol] + H+ [cytosol] + phosphate [cytosol] + sulfoacetate [cytosol]

1024. S-4-Hydroxywarfarin Glucuronate diffusion extracellular to periplasm
   S-4-Hydroxywarfarin Glucuronate [extracellular space] ⇌ S-4-Hydroxywarfarin Glucuronate [periplasm]

1025. Glucuronate transport in via proton symport S-4-Hydroxywarfarin Glucuronate, periplasmatic
   S-4-Hydroxywarfarin Glucuronate [periplasm] + H+ [periplasm] → S-4-Hydroxywarfarin Glucuronate [cytosol] + H+ [cytosol]

1026. beta-glucuronidase reaction product export S-4-Hydroxywarfarin, periplasmatic
   S-4-Hydroxywarfarin [cytosol] → S-4-Hydroxywarfarin [periplasm]

1027. S-4-Hydroxywarfarin diffusion extracellular to periplasm
   S-4-Hydroxywarfarin [extracellular space] ⇌ S-4-Hydroxywarfarin [periplasm]

1028. S-6-Hydroxywarfarin Glucuronate diffusion extracellular to periplasm
   S-6-Hydroxywarfarin Glucuronate [extracellular space] ⇌ S-6-Hydroxywarfarin Glucuronate [periplasm]

1029. Glucuronate transport in via proton symport S-6-Hydroxywarfarin Glucuronate, periplasmatic
   S-6-Hydroxywarfarin Glucuronate [periplasm] + H+ [periplasm] → S-6-Hydroxywarfarin Glucuronate [cytosol] + H+ [cytosol]

1030. beta-glucuronidase reaction product export S-6-Hydroxywarfarin, periplasmatic
   S-6-Hydroxywarfarin [cytosol] → S-6-Hydroxywarfarin [periplasm]

1031. S-6-Hydroxywarfarin diffusion extracellular to periplasm
   S-6-Hydroxywarfarin [extracellular space] ⇌ S-6-Hydroxywarfarin [periplasm]

1032. D-Tagaturonate diffusion extracellular to periplasm
   D-Tagaturonate [extracellular space] ⇌ D-Tagaturonate [periplasm]

1033. D-Tagaturonate transport via ABC system, periplasmatic
   ATP [cytosol] + H2O [cytosol] + D-Tagaturonate [periplasm] → ADP [cytosol] + H+ [cytosol] + phosphate [cytosol] + D-Tagaturonate [cytosol]

1034. N-(2-Methyl-3-Chlorophenyl)-Anthranilic Acid diffusion extracellular to periplasm
   N-(2-Methyl-3-Chlorophenyl)-Anthranilic Acid [extracellular space] ⇌ N-(2-Methyl-3-Chlorophenyl)-Anthranilic Acid [periplasm]

1035. Glucuronate transport in via proton symport N-(2-Methyl-3-Chlorophenyl)-Anthranilic Acid, periplasmatic
   H+ [periplasm] + N-(2-Methyl-3-Chlorophenyl)-Anthranilic Acid [periplasm] → H+ [cytosol] + N-(2-Methyl-3-Chlorophenyl)-Anthranilic Acid [cytosol]

1036. Taurine diffusion extracellular to periplasm
   Taurine [extracellular space] ⇌ Taurine [periplasm]

1037. taurine transport via ABC system, periplasmatic, EC 3.6.3.36
   ATP [cytosol] + H2O [cytosol] + Taurine [periplasm] → ADP [cytosol] + H+ [cytosol] + phosphate [cytosol] + Taurine [cytosol]

1038. Troglitazone Glucuronide diffusion extracellular to periplasm
   Troglitazone Glucuronide [extracellular space] ⇌ Troglitazone Glucuronide [periplasm]

1039. Glucuronate transport in via proton symport Troglitazone Glucuronide, periplasmatic
   H+ [periplasm] + Troglitazone Glucuronide [periplasm] → H+ [cytosol] + Troglitazone Glucuronide [cytosol]

1040. beta-glucuronidase reaction product export Troglitazone, periplasmatic
   Troglitazone [cytosol] → Troglitazone [periplasm]

1041. Troglitazone diffusion extracellular to periplasm
   Troglitazone [extracellular space] ⇌ Troglitazone [periplasm]

1042. Tetrahydrofolate secretion, periplasmatic
   5,6,7,8-Tetrahydrofolate [cytosol] → 5,6,7,8-Tetrahydrofolate [periplasm]

1043. 5,6,7,8-Tetrahydrofolate diffusion extracellular to periplasm
   5,6,7,8-Tetrahydrofolate [extracellular space] ⇌ 5,6,7,8-Tetrahydrofolate [periplasm]

1044. Thiamin diffusion extracellular to periplasm
   Thiamin [extracellular space] ⇌ Thiamin [periplasm]

1045. thiamine transport via ABC system, periplasmatic
   ATP [cytosol] + H2O [cytosol] + Thiamin [periplasm] → ADP [cytosol] + H+ [cytosol] + phosphate [cytosol] + Thiamin [cytosol]

1046. Thiamine export via diffusion, periplasmatic
   Thiamin [cytosol] → Thiamin [periplasm]

1047. L-threonine diffusion extracellular to periplasm
   L-threonine [extracellular space] ⇌ L-threonine [periplasm]

1048. L-threonine reversible transport via proton symport, periplasmatic
   H+ [periplasm] + L-threonine [periplasm] ⇌ H+ [cytosol] + L-threonine [cytosol]

1049. beta-glucuronidase reaction product export thiomethyl-sulphoxide-conjugate-acetaminophen, periplasmatic
   thiomethyl-sulphoxide-conjugate-acetaminophen [cytosol] → thiomethyl-sulphoxide-conjugate-acetaminophen [periplasm]

1050. thiomethyl-sulphoxide-conjugate-acetaminophen diffusion extracellular to periplasm
   thiomethyl-sulphoxide-conjugate-acetaminophen [extracellular space] ⇌ thiomethyl-sulphoxide-conjugate-acetaminophen [periplasm]

1051. Thymidine diffusion extracellular to periplasm
   Thymidine [extracellular space] ⇌ Thymidine [periplasm]

1052. Thymidine Transport in via Proton Symport Reversible, periplasmatic
   H+ [periplasm] + Thymidine [periplasm] ⇌ H+ [cytosol] + Thymidine [cytosol]

1053. Thymidine Transport in via Sodium Symport, periplasmatic
   Sodium [periplasm] + Thymidine [periplasm] → Sodium [cytosol] + Thymidine [cytosol]

1054. beta-glucuronidase reaction product export Tolfenamic Acid 1A, periplasmatic
   Tolfenamic Acid 1A [cytosol] → Tolfenamic Acid 1A [periplasm]

1055. Tolfenamic Acid 1A diffusion extracellular to periplasm
   Tolfenamic Acid 1A [extracellular space] ⇌ Tolfenamic Acid 1A [periplasm]

1056. beta-glucuronidase reaction product export Tolfenamic Acid 1B, periplasmatic
   Tolfenamic Acid 1B [cytosol] → Tolfenamic Acid 1B [periplasm]

1057. Tolfenamic Acid 1B diffusion extracellular to periplasm
   Tolfenamic Acid 1B [extracellular space] ⇌ Tolfenamic Acid 1B [periplasm]

1058. beta-glucuronidase reaction product export Tolfenamic Acid 1X, periplasmatic
   Tolfenamic Acid 1X [cytosol] → Tolfenamic Acid 1X [periplasm]

1059. Tolfenamic Acid 1X diffusion extracellular to periplasm
   Tolfenamic Acid 1X [extracellular space] ⇌ Tolfenamic Acid 1X [periplasm]

1060. beta-glucuronidase reaction product export Tolfenamic Acid 2A, periplasmatic
   Tolfenamic Acid 2A [cytosol] → Tolfenamic Acid 2A [periplasm]

1061. Tolfenamic Acid 2A diffusion extracellular to periplasm
   Tolfenamic Acid 2A [extracellular space] ⇌ Tolfenamic Acid 2A [periplasm]

1062. beta-glucuronidase reaction product export Tolfenamic Acid 2, periplasmatic
   Tolfenamic Acid 2 [cytosol] → Tolfenamic Acid 2 [periplasm]

1063. Tolfenamic Acid 2 diffusion extracellular to periplasm
   Tolfenamic Acid 2 [extracellular space] ⇌ Tolfenamic Acid 2 [periplasm]

1064. beta-glucuronidase reaction product export Tolfenamic Acid 3, periplasmatic
   Tolfenamic Acid 3 [cytosol] → Tolfenamic Acid 3 [periplasm]

1065. Tolfenamic Acid 3 diffusion extracellular to periplasm
   Tolfenamic Acid 3 [extracellular space] ⇌ Tolfenamic Acid 3 [periplasm]

1066. beta-glucuronidase reaction product export Tolfenamic Acid 4, periplasmatic
   Tolfenamic Acid 4 [cytosol] → Tolfenamic Acid 4 [periplasm]

1067. Tolfenamic Acid 4 diffusion extracellular to periplasm
   Tolfenamic Acid 4 [extracellular space] ⇌ Tolfenamic Acid 4 [periplasm]

1068. N-(2-Hydroxymethyl-3-Chlorophenyl)-Anthranilic Acid  diffusion extracellular to periplasm
   N-(2-Hydroxymethyl-3-Chlorophenyl)-Anthranilic Acid [extracellular space] ⇌ N-(2-Hydroxymethyl-3-Chlorophenyl)-Anthranilic Acid [periplasm]

1069. Glucuronate transport in via proton symport N-(2-Hydroxymethyl-3-Chlorophenyl)-Anthranilic Acid, periplasmatic
   H+ [periplasm] + N-(2-Hydroxymethyl-3-Chlorophenyl)-Anthranilic Acid [periplasm] → H+ [cytosol] + N-(2-Hydroxymethyl-3-Chlorophenyl)-Anthranilic Acid [cytosol]

1070. N-(2-Hydroxymethyl-3-Chloro-4-Hydroxyphenyl)-Anthranilic Acid  diffusion extracellular to periplasm
   N-(2-Hydroxymethyl-3-Chloro-4-Hydroxyphenyl)-Anthranilic Acid [extracellular space] ⇌ N-(2-Hydroxymethyl-3-Chloro-4-Hydroxyphenyl)-Anthranilic Acid [periplasm]

1071. Glucuronate transport in via proton symport N-(2-Hydroxymethyl-3-Chloro-4-Hydroxyphenyl)-Anthranilic Acid, periplasmatic
   H+ [periplasm] + N-(2-Hydroxymethyl-3-Chloro-4-Hydroxyphenyl)-Anthranilic Acid [periplasm] → H+ [cytosol] + N-(2-Hydroxymethyl-3-Chloro-4-Hydroxyphenyl)-Anthranilic Acid [cytosol]

1072. N-(2-Formyl-3-Chlorophenyl) Anthranilic Acid  diffusion extracellular to periplasm
   N-(2-Formyl-3-Chlorophenyl) Anthranilic Acid [extracellular space] ⇌ N-(2-Formyl-3-Chlorophenyl) Anthranilic Acid [periplasm]

1073. Glucuronate transport in via proton symport N-(2-Formyl-3-Chlorophenyl) Anthranilic Acid, periplasmatic
   H+ [periplasm] + N-(2-Formyl-3-Chlorophenyl) Anthranilic Acid [periplasm] → H+ [cytosol] + N-(2-Formyl-3-Chlorophenyl) Anthranilic Acid [cytosol]

1074. Tolfenamic Acid M4A diffusion extracellular to periplasm
   Tolfenamic Acid M4A [extracellular space] ⇌ Tolfenamic Acid M4A [periplasm]

1075. Glucuronate transport in via proton symport Tolfenamic Acid M4A, periplasmatic
   H+ [periplasm] + Tolfenamic Acid M4A [periplasm] → H+ [cytosol] + Tolfenamic Acid M4A [cytosol]

1076. N-(2-Methyl-3- Chloro-4-Hydroxyphenyl)-Anthranilic Acid  diffusion extracellular to periplasm
   N-(2-Methyl-3- Chloro-4-Hydroxyphenyl)-Anthranilic Acid [extracellular space] ⇌ N-(2-Methyl-3- Chloro-4-Hydroxyphenyl)-Anthranilic Acid [periplasm]

1077. Glucuronate transport in via proton symport N-(2-Methyl-3- Chloro-4-Hydroxyphenyl)-Anthranilic Acid, periplasmatic
   H+ [periplasm] + N-(2-Methyl-3- Chloro-4-Hydroxyphenyl)-Anthranilic Acid [periplasm] → H+ [cytosol] + N-(2-Methyl-3- Chloro-4-Hydroxyphenyl)-Anthranilic Acid [cytosol]

1078. Tolfenamic Acid M5A diffusion extracellular to periplasm
   Tolfenamic Acid M5A [extracellular space] ⇌ Tolfenamic Acid M5A [periplasm]

1079. Glucuronate transport in via proton symport Tolfenamic Acid M5A, periplasmatic
   H+ [periplasm] + Tolfenamic Acid M5A [periplasm] → H+ [cytosol] + Tolfenamic Acid M5A [cytosol]

1080. Tolfenamic Acid M5B diffusion extracellular to periplasm
   Tolfenamic Acid M5B [extracellular space] ⇌ Tolfenamic Acid M5B [periplasm]

1081. Glucuronate transport in via proton symport Tolfenamic Acid M5B, periplasmatic
   H+ [periplasm] + Tolfenamic Acid M5B [periplasm] → H+ [cytosol] + Tolfenamic Acid M5B [cytosol]

1082. N-(2-Methyl-3-Chloro-5-Hydroxyphenyl)-Anthranilic Acid  diffusion extracellular to periplasm
   N-(2-Methyl-3-Chloro-5-Hydroxyphenyl)-Anthranilic Acid [extracellular space] ⇌ N-(2-Methyl-3-Chloro-5-Hydroxyphenyl)-Anthranilic Acid [periplasm]

1083. Glucuronate transport in via proton symport N-(2-Methyl-3-Chloro-5-Hydroxyphenyl)-Anthranilic Acid, periplasmatic
   H+ [periplasm] + N-(2-Methyl-3-Chloro-5-Hydroxyphenyl)-Anthranilic Acid [periplasm] → H+ [cytosol] + N-(2-Methyl-3-Chloro-5-Hydroxyphenyl)-Anthranilic Acid [cytosol]

1084. beta-glucuronidase reaction product export N-(2-Methyl-3-Chloro-5-Hydroxyphenyl)-Anthranilic Acid, periplasmatic
   N-(2-Methyl-3-Chloro-5-Hydroxyphenyl)-Anthranilic Acid [cytosol] → N-(2-Methyl-3-Chloro-5-Hydroxyphenyl)-Anthranilic Acid [periplasm]

1085. N-(2-Carboxy-3-Chlorophenyl)-Anthranilic Acid  diffusion extracellular to periplasm
   N-(2-Carboxy-3-Chlorophenyl)-Anthranilic Acid [extracellular space] ⇌ N-(2-Carboxy-3-Chlorophenyl)-Anthranilic Acid [periplasm]

1086. Glucuronate transport in via proton symport N-(2-Carboxy-3-Chlorophenyl)-Anthranilic Acid, periplasmatic
   H+ [periplasm] + N-(2-Carboxy-3-Chlorophenyl)-Anthranilic Acid [periplasm] → H+ [cytosol] + N-(2-Carboxy-3-Chlorophenyl)-Anthranilic Acid [cytosol]

1087. N-(2-Methyl-3-Chloro-4-Metoxyphenyl)-Anthranilic Acid  diffusion extracellular to periplasm
   N-(2-Methyl-3-Chloro-4-Metoxyphenyl)-Anthranilic Acid [extracellular space] ⇌ N-(2-Methyl-3-Chloro-4-Metoxyphenyl)-Anthranilic Acid [periplasm]

1088. Glucuronate transport in via proton symport N-(2-Methyl-3-Chloro-4-Metoxyphenyl)-Anthranilic Acid, periplasmatic
   H+ [periplasm] + N-(2-Methyl-3-Chloro-4-Metoxyphenyl)-Anthranilic Acid [periplasm] → H+ [cytosol] + N-(2-Methyl-3-Chloro-4-Metoxyphenyl)-Anthranilic Acid [cytosol]

1089. beta-glucuronidase reaction product export Tolfenamic Acid, periplasmatic
   Tolfenamic Acid [cytosol] → Tolfenamic Acid [periplasm]

1090. Tolfenamic Acid diffusion extracellular to periplasm
   Tolfenamic Acid [extracellular space] ⇌ Tolfenamic Acid [periplasm]

1091. Telmisartan Glucuronide diffusion extracellular to periplasm
   Telmisartan Glucuronide [extracellular space] ⇌ Telmisartan Glucuronide [periplasm]

1092. Glucuronate transport in via proton symport Telmisartan Glucuronide, periplasmatic
   H+ [periplasm] + Telmisartan Glucuronide [periplasm] → H+ [cytosol] + Telmisartan Glucuronide [cytosol]

1093. beta-glucuronidase reaction product export Telmisartan, periplasmatic
   Telmisartan [cytosol] → Telmisartan [periplasm]

1094. Telmisartan diffusion extracellular to periplasm
   Telmisartan [extracellular space] ⇌ Telmisartan [periplasm]

1095. beta-glucuronidase reaction product export thiomethyl-conjugate-acetaminophen, periplasmatic
   thiomethyl-conjugate-acetaminophen [cytosol] → thiomethyl-conjugate-acetaminophen [periplasm]

1096. thiomethyl-conjugate-acetaminophen diffusion extracellular to periplasm
   thiomethyl-conjugate-acetaminophen [extracellular space] ⇌ thiomethyl-conjugate-acetaminophen [periplasm]

1097. Trimethylamine N-oxide diffusion extracellular to periplasm
   Trimethylamine N-oxide [extracellular space] ⇌ Trimethylamine N-oxide [periplasm]

1098. trimethylamine diffusion extracellular to periplasm
   trimethylamine [extracellular space] ⇌ trimethylamine [periplasm]

1099. Tolcapone N-Acetyl Amino Glucuronide diffusion extracellular to periplasm
   Tolcapone N-Acetyl Amino Glucuronide [extracellular space] ⇌ Tolcapone N-Acetyl Amino Glucuronide [periplasm]

1100. Glucuronate transport in via proton symport Tolcapone N-Acetyl Amino Glucuronide, periplasmatic
   H+ [periplasm] + Tolcapone N-Acetyl Amino Glucuronide [periplasm] → H+ [cytosol] + Tolcapone N-Acetyl Amino Glucuronide [cytosol]

1101. beta-glucuronidase reaction product export Tolcapone N-Acetyl Amino Metabolite, periplasmatic
   Tolcapone N-Acetyl Amino Metabolite [cytosol] → Tolcapone N-Acetyl Amino Metabolite [periplasm]

1102. Tolcapone N-Acetyl Amino Metabolite diffusion extracellular to periplasm
   Tolcapone N-Acetyl Amino Metabolite [extracellular space] ⇌ Tolcapone N-Acetyl Amino Metabolite [periplasm]

1103. Tolcapone Amine Glucuronide diffusion extracellular to periplasm
   Tolcapone Amine Glucuronide [extracellular space] ⇌ Tolcapone Amine Glucuronide [periplasm]

1104. Glucuronate transport in via proton symport Tolcapone Amine Glucuronide, periplasmatic
   H+ [periplasm] + Tolcapone Amine Glucuronide [periplasm] → H+ [cytosol] + Tolcapone Amine Glucuronide [cytosol]

1105. beta-glucuronidase reaction product export Tolcapone Amine Derivative, periplasmatic
   Tolcapone Amine Derivative [cytosol] → Tolcapone Amine Derivative [periplasm]

1106. Tolcapone Amine Derivative diffusion extracellular to periplasm
   Tolcapone Amine Derivative [extracellular space] ⇌ Tolcapone Amine Derivative [periplasm]

1107. Tolcapone 3-Beta-D-Glucuronide diffusion extracellular to periplasm
   Tolcapone 3-Beta-D-Glucuronide [extracellular space] ⇌ Tolcapone 3-Beta-D-Glucuronide [periplasm]

1108. Glucuronate transport in via proton symport Tolcapone 3-Beta-D-Glucuronide, periplasmatic
   H+ [periplasm] + Tolcapone 3-Beta-D-Glucuronide [periplasm] → H+ [cytosol] + Tolcapone 3-Beta-D-Glucuronide [cytosol]

1109. beta-glucuronidase reaction product export Tolcapone?Ñ?è, periplasmatic
   Tolcapone [cytosol] → Tolcapone [periplasm]

1110. Tolcapone?Ñ?è diffusion extracellular to periplasm
   Tolcapone [extracellular space] ⇌ Tolcapone [periplasm]

1111. beta-glucuronidase reaction product export Tempol Hydroxylamine, periplasmatic
   Tempol Hydroxylamine [cytosol] → Tempol Hydroxylamine [periplasm]

1112. Tempol Hydroxylamine diffusion extracellular to periplasm
   Tempol Hydroxylamine [extracellular space] ⇌ Tempol Hydroxylamine [periplasm]

1113. Tempol 1-O-Glucuronide And 4-O-Glucoside diffusion extracellular to periplasm
   Tempol 1-O-Glucuronide And 4-O-Glucoside [extracellular space] ⇌ Tempol 1-O-Glucuronide And 4-O-Glucoside [periplasm]

1114. Glucuronate transport in via proton symport Tempol 1-O-Glucuronide And 4-O-Glucoside, periplasmatic
   H+ [periplasm] + Tempol 1-O-Glucuronide And 4-O-Glucoside [periplasm] → H+ [cytosol] + Tempol 1-O-Glucuronide And 4-O-Glucoside [cytosol]

1115. Tempol 4-O-Glucuronide diffusion extracellular to periplasm
   Tempol 4-O-Glucuronide [extracellular space] ⇌ Tempol 4-O-Glucuronide [periplasm]

1116. Glucuronate transport in via proton symport Tempol 4-O-Glucuronide, periplasmatic
   H+ [periplasm] + Tempol 4-O-Glucuronide [periplasm] → H+ [cytosol] + Tempol 4-O-Glucuronide [cytosol]

1117. beta-glucuronidase reaction product export Tempol 4-O-Glucoside, periplasmatic
   Tempol 4-O-Glucoside [cytosol] → Tempol 4-O-Glucoside [periplasm]

1118. Tempol 4-O-Glucoside diffusion extracellular to periplasm
   Tempol 4-O-Glucoside [extracellular space] ⇌ Tempol 4-O-Glucoside [periplasm]

1119. Trehalose diffusion extracellular to periplasm
   Trehalose [extracellular space] ⇌ Trehalose [periplasm]

1120. trehalose transport via PEP:Pyr PTS, periplasmatic, EC 2.7.1.69
   Phosphoenolpyruvate [cytosol] + Trehalose [periplasm] → Pyruvate [cytosol] + alpha,alpha-Trehalose 6-phosphate [cytosol]

1121. L-tryptophan diffusion extracellular to periplasm
   L-tryptophan [extracellular space] ⇌ L-tryptophan [periplasm]

1122. L-tryptophan reversible transport via proton symport, periplasmatic
   H+ [periplasm] + L-tryptophan [periplasm] ⇌ H+ [cytosol] + L-tryptophan [cytosol]

1123. thiomethyl-sulphoxide-acetaminophen-glucuronide diffusion extracellular to periplasm
   thiomethyl-sulphoxide-acetaminophen-glucuronide [extracellular space] ⇌ thiomethyl-sulphoxide-acetaminophen-glucuronide [periplasm]

1124. Glucuronate transport in via proton symport thiomethyl-sulphoxide-acetaminophen-glucuronide, periplasmatic
   H+ [periplasm] + thiomethyl-sulphoxide-acetaminophen-glucuronide [periplasm] → H+ [cytosol] + thiomethyl-sulphoxide-acetaminophen-glucuronide [cytosol]

1125. thiosulfate(2-) diffusion extracellular to periplasm
   thiosulfate(2-) [extracellular space] ⇌ thiosulfate(2-) [periplasm]

1126. thiosulfate transport via ABC system, periplasmatic, EC 3.6.3.25
   ATP [cytosol] + H2O [cytosol] + thiosulfate(2-) [periplasm] → ADP [cytosol] + H+ [cytosol] + phosphate [cytosol] + thiosulfate(2-) [cytosol]

1127. tetradecanoate (n-C14:0) diffusion extracellular to periplasm
   tetradecanoate (n-C14:0) [extracellular space] ⇌ tetradecanoate (n-C14:0) [periplasm]

1128. Tetradecanoate transport via proton symport, periplasmatic
   H+ [periplasm] + tetradecanoate (n-C14:0) [periplasm] → H+ [cytosol] + tetradecanoate (n-C14:0) [cytosol]

1129. L-tyrosine diffusion extracellular to periplasm
   L-tyrosine [extracellular space] ⇌ L-tyrosine [periplasm]

1130. L-tyrosine reversible transport via proton symport, periplasmatic
   H+ [periplasm] + L-tyrosine [periplasm] ⇌ H+ [cytosol] + L-tyrosine [cytosol]

1131. uracil diffusion extracellular to periplasm
   uracil [extracellular space] ⇌ uracil [periplasm]

1132. uracil transport in via proton symport, periplasmatic
   H+ [periplasm] + uracil [periplasm] → H+ [cytosol] + uracil [cytosol]

1133. Uridine diffusion extracellular to periplasm
   Uridine [extracellular space] ⇌ Uridine [periplasm]

1134. Uridine Transport in via Proton Symport Reversible, periplasmatic
   H+ [periplasm] + Uridine [periplasm] ⇌ H+ [cytosol] + Uridine [cytosol]

1135. Uridine Transport in via Sodium Symport, periplasmatic
   Sodium [periplasm] + Uridine [periplasm] → Sodium [cytosol] + Uridine [cytosol]

1136. L-valine diffusion extracellular to periplasm
   L-valine [extracellular space] ⇌ L-valine [periplasm]

1137. L-valine transport via ABC system, periplasmatic
   ATP [cytosol] + H2O [cytosol] + L-valine [periplasm] → ADP [cytosol] + H+ [cytosol] + phosphate [cytosol] + L-valine [cytosol]

1138. L-valine reversible transport via proton symport, periplasmatic
   H+ [periplasm] + L-valine [periplasm] ⇌ H+ [cytosol] + L-valine [cytosol]

1139. L-Valine Transport in via Sodium Symport, periplasmatic
   Sodium [periplasm] + L-valine [periplasm] → Sodium [cytosol] + L-valine [cytosol]

1140. Xanthine diffusion extracellular to periplasm
   Xanthine [extracellular space] ⇌ Xanthine [periplasm]

1141. xanthine transport in via proton symport, periplasmatic
   H+ [periplasm] + Xanthine [periplasm] → H+ [cytosol] + Xanthine [cytosol]

1142. aldehydo-D-xylose diffusion extracellular to periplasm
   aldehydo-D-xylose [extracellular space] ⇌ aldehydo-D-xylose [periplasm]

1143. D-xylose transport via ABC system, periplasmatic
   ATP [cytosol] + H2O [cytosol] + aldehydo-D-xylose [periplasm] → ADP [cytosol] + H+ [cytosol] + phosphate [cytosol] + aldehydo-D-xylose [cytosol]

1144. D-Xylose Reversible Transport, periplasmatic
   aldehydo-D-xylose [periplasm] ⇌ aldehydo-D-xylose [cytosol]

1145. Zinc diffusion extracellular to periplasm
   Zinc [extracellular space] ⇌ Zinc [periplasm]

1146. zinc transport via ABC system, periplasmatic, EC 3.6.3.5
   ATP [cytosol] + H2O [cytosol] + Zinc [periplasm] → ADP [cytosol] + H+ [cytosol] + phosphate [cytosol] + Zinc [cytosol]